One subsystem of KBase model GCF_000025945.1, a genome-scale metabolic model of Desulfotalea psychrophila LSv54: 18 reactions and 14 genes.
The model file names no subsystems; reactions are grouped by the subsystem or pathway that their identifiers have in BiGG, VMH, KEGG or MetaCyc, so a group may be only a fragment of its pathway.

- FAD + L-Proline <=> FADH2 + 1-Pyrroline-5-carboxylate in the cytosol. Proline dehydrogenase (EC 1.5.99.8), encoded by DP_RS12610.
- NADP + L-Proline <=> NADPH + 2 H+ + 1-Pyrroline-5-carboxylate in the cytosol. L-Proline:NADP+ 5-oxidoreductase (EC 1.5.1.2), encoded by DP_RS11395.
- NAD + L-Proline <=> NADH + 2 H+ + 1-Pyrroline-5-carboxylate in the cytosol. L-Proline:NAD+ 5-oxidoreductase (EC 1.5.1.2), encoded by DP_RS11395.
- 2-Oxoglutarate + N-Acetylornithine <=> L-Glutamate + 2-Acetamido-5-oxopentanoate in the cytosol. N2-Acetyl-L-ornithine:2-oxoglutarate aminotransferase (EC 2.6.1.11), encoded by DP_RS02180.
- ATP + L-Glutamate <=> ADP + L-Glutamyl 5-phosphate in the cytosol. ATP:L-glutamate 5-phosphotransferase (EC 2.7.2.11), encoded by DP_RS13145.
- NADPH + H+ + L-Glutamyl 5-phosphate => NADP + Phosphate + L-Glutamate5-semialdehyde in the cytosol. L-glutamate-5-semialdehyde:NADP+ 5-oxidoreductase (phosphorylating) (EC 1.2.1.41), encoded by DP_RS13140.
- L-Glutamate5-semialdehyde => H2O + H+ + 1-Pyrroline-5-carboxylate in the cytosol. L-glutamate 5-semialdehyde dehydratase (spontaneous), no gene assigned.
- H2O + NAD + L-Glutamate5-semialdehyde => NADH + L-Glutamate + 2 H+ in the cytosol. L-Glutamate 5-semialdehyde:NAD+ oxidoreductase (EC 1.2.1.88, 1.5.1.12), encoded by DP_RS12605.
- Acetyl-CoA + L-Glutamate => CoA + H+ + N-Acetyl-L-glutamate in the cytosol. Acetyl-CoA:L-glutamate N-acetyltransferase (EC 2.3.1.1), encoded by DP_RS13920.
- L-Glutamate + N-Acetylornithine <=> Ornithine + N-Acetyl-L-glutamate in the cytosol. N2-Acetyl-L-ornithine:L-glutamate N-acetyltransferase (EC 2.3.1.35), encoded by DP_RS13920.
- H2O + N-Acetylornithine <=> Acetate + Ornithine in the cytosol. N2-Acetyl-L-ornithine amidohydrolase (EC 3.5.1.14, 3.5.1.16), encoded by DP_RS07045.
- Ornithine + Carbamoylphosphate => Phosphate + H+ + Citrulline in the cytosol. Carbamoyl-phosphate:L-ornithine carbamoyltransferase (EC 2.1.3.3), encoded by DP_RS02175.
- Ornithine + H+ => CO2 + Putrescine in the cytosol. L-ornithine carboxy-lyase (putrescine-forming) (EC 4.1.1.17), no gene assigned.
- ATP + N-Acetyl-L-glutamate <=> ADP + n-acetylglutamyl-phosphate in the cytosol. ATP:N-acetyl-L-glutamate 5-phosphotransferase (EC 2.7.2.8), encoded by DP_RS02185.
- NADPH + H+ + n-acetylglutamyl-phosphate => NADP + Phosphate + 2-Acetamido-5-oxopentanoate in the cytosol. N-acetyl-L-glutamate-5-semialdehyde:NADP+ 5-oxidoreductase (phosphrylating) (EC 1.2.1.38), encoded by DP_RS06715.
- H2O + 4-Guanidinobutanamide => NH3 + 4-Guanidinobutanoate in the cytosol. 4-Guanidinobutanamide amidohydrolase (EC 3.5.1.4), encoded by DP_RS07850.
- FAD + trans-4-Hydroxy-L-proline <=> FADH2 + 3-Hydroxy-L-1-pyrroline-5-carboxylate in the cytosol. trans-4-Hydroxy-L-proline:(acceptor) oxidoreductase (EC 1.5.-.-), encoded by DP_RS12610.
- H2O + 3 H+ + Allophanate => 2 CO2 + 2 NH3 in the cytosol. Urea-1-carboxylate amidohydrolase (EC 3.5.1.54), encoded by DP_RS06970 and DP_RS06975.

Subsystem: Arginine and proline metabolism